A KEGG organism pathway
Organism: Haemophilus haemolyticus (Prokaryotes > Bacteria > other Gammaproteobacteria > Haemophilus) (part 3 of 5)
Derived from the reference map by orthology, which does not show that the pathway is active here.

Reaction sequence 32:
3. N-(L-Arginino)succinate <=> L-Arginine + Fumarate. N-(L-Arginino)succinate <=> Fumarate + L-Arginine (R01086, EC 4.3.2.1). Catalysed by argininosuccinate lyase: argH (NCTC10839_00288).

Reaction sequence 33:
1. L-Serine <=> O-Acetyl-L-serine. L-Serine + Acetyl-CoA <=> O-Acetyl-L-serine + CoA (R00586, EC 2.3.1.30). Catalysed by serine O-acetyltransferase: cysE (NCTC10839_00424).
2. O-Acetyl-L-serine + Hydrogen sulfide <=> L-Cysteine. O-Acetyl-L-serine + Hydrogen sulfide <=> L-Cysteine + Acetate (R00897, EC 2.5.1.47). Catalysed by cysteine synthase: cysK (NCTC10839_00824).

Reaction sequence 34:
1. Acetyl-CoA <=> Acetyl phosphate. Acetyl-CoA + Orthophosphate <=> CoA + Acetyl phosphate (R00230, EC 2.3.1.8). Catalysed by phosphate acetyltransferase: pta (NCTC10839_01731).
2. Acetyl phosphate <=> Acetate. ATP + Acetate <=> ADP + Acetyl phosphate (R00315, EC 2.7.2.1). Catalysed by acetate kinase: ackA (NCTC10839_01730).

Reaction sequence 35 (genes listed for only part of it):
1. alpha-D-Glucose <=> alpha-D-Glucose 6-phosphate. Reaction R01786 or R02189 or R09085. No gene is listed for this step.
2. alpha-D-Glucose 6-phosphate <=> D-Fructose 6-phosphate. Reaction R13199 (pgi), as in step 9 of reaction sequence 3.
3. D-Fructose 6-phosphate <=> D-Fructose 1,6-bisphosphate. ATP + D-Fructose 6-phosphate <=> ADP + D-Fructose 1,6-bisphosphate (R00756, EC 2.7.1.11). Catalysed by 6-phosphofructokinase 1: pfkA (NCTC10839_00011).
4. D-Fructose 1,6-bisphosphate <=> Glycerone phosphate + D-Glyceraldehyde 3-phosphate. Reaction R01068 (fbaA), as in step 7 of reaction sequence 10.
5. Glycerone phosphate <=> D-Glyceraldehyde 3-phosphate. Reaction R01015 (tpiA), as in step 6 of reaction sequence 10.
6. D-Glyceraldehyde 3-phosphate <=> 3-Phospho-D-glyceroyl phosphate. Reaction R01061 (gapA), as in step 5 of reaction sequence 10.
7. 3-Phospho-D-glyceroyl phosphate <=> 3-Phospho-D-glycerate. Reaction R01512 (pgk), as in step 4 of reaction sequence 10.
8. 3-Phospho-D-glycerate <=> 2-Phospho-D-glycerate. Reaction R01518 (gpmA), as in step 3 of reaction sequence 10.
9. 2-Phospho-D-glycerate <=> Phosphoenolpyruvate. Reaction R00658 (eno), as in step 2 of reaction sequence 10.
10. Phosphoenolpyruvate <=> Pyruvate. ATP + Pyruvate <=> ADP + Phosphoenolpyruvate (R00200, EC 2.7.1.40). Catalysed by pyruvate kinase: pykA (NCTC10839_01282).

Reaction sequence 36 (genes listed for only part of it):
1. L-Aspartate <=> 4-Phospho-L-aspartate. Reaction R00480 (lysC, thrA), as in step 1 of reaction sequence 7.
2. 4-Phospho-L-aspartate <=> L-Aspartate 4-semialdehyde. Reaction R02291 (asd), as in step 2 of reaction sequence 7.
3. L-Aspartate 4-semialdehyde <=> (2S,4S)-4-Hydroxy-2,3,4,5-tetrahydrodipicolinate. L-Aspartate 4-semialdehyde + Pyruvate <=> (2S,4S)-4-Hydroxy-2,3,4,5-tetrahydrodipicolinate + H2O (R10147, EC 4.3.3.7). Catalysed by 4-hydroxy-tetrahydrodipicolinate synthase: dapA (NCTC10839_00215).
4. (2S,4S)-4-Hydroxy-2,3,4,5-tetrahydrodipicolinate <=> 2,3,4,5-Tetrahydrodipicolinate. 2,3,4,5-Tetrahydrodipicolinate + NAD+ + H2O <=> (2S,4S)-4-Hydroxy-2,3,4,5-tetrahydrodipicolinate + NADH + H+ (R04198, EC 1.17.1.8). Catalysed by 4-hydroxy-tetrahydrodipicolinate reductase: dapB (NCTC10839_01398). Alternatively: 2,3,4,5-Tetrahydrodipicolinate + NADP+ + H2O <=> (2S,4S)-4-Hydroxy-2,3,4,5-tetrahydrodipicolinate + NADPH + H+ (R04199, EC 1.17.1.8). Catalysed by 4-hydroxy-tetrahydrodipicolinate reductase: dapB.
5. 2,3,4,5-Tetrahydrodipicolinate <=> N-Succinyl-2-L-amino-6-oxoheptanedioate. Succinyl-CoA + 2,3,4,5-Tetrahydrodipicolinate + H2O <=> CoA + N-Succinyl-2-L-amino-6-oxoheptanedioate (R04365, EC 2.3.1.117). Catalysed by 2,3,4,5-tetrahydropyridine-2,6-dicarboxylate N-succinyltransferase: dapD (NCTC10839_01237).
6. N-Succinyl-2-L-amino-6-oxoheptanedioate <=> N-Succinyl-LL-2,6-diaminoheptanedioate. Reaction R04475. No gene is listed for this step.
7. N-Succinyl-LL-2,6-diaminoheptanedioate <=> LL-2,6-Diaminoheptanedioate. N-Succinyl-LL-2,6-diaminoheptanedioate + H2O <=> Succinate + LL-2,6-Diaminoheptanedioate (R02734, EC 3.5.1.18). Catalysed by succinyl-diaminopimelate desuccinylase: dapE (NCTC10839_01143).
8. LL-2,6-Diaminoheptanedioate <=> meso-2,6-Diaminoheptanedioate (R02735, EC 5.1.1.7). Catalysed by diaminopimelate epimerase: dapF (NCTC10839_00417).
9. meso-2,6-Diaminoheptanedioate <=> L-Lysine. meso-2,6-Diaminoheptanedioate <=> L-Lysine + CO2 (R00451, EC 4.1.1.20). Catalysed by diaminopimelate decarboxylase: lysA (NCTC10839_00437).

Reaction sequence 37 (genes listed for only part of it):
1. GTP <=> 2,5-Diamino-6-(5-phospho-D-ribosylamino)pyrimidin-4(3H)-one. GTP + 4 H2O <=> Formate + 2,5-Diamino-6-(5-phospho-D-ribosylamino)pyrimidin-4(3H)-one + 2 Orthophosphate (R00425, EC 3.5.4.25). Catalysed by GTP cyclohydrolase II: ribA (NCTC10839_01776).
2. 2,5-Diamino-6-(5-phospho-D-ribosylamino)pyrimidin-4(3H)-one <=> 5-Amino-6-(5'-phosphoribosylamino)uracil. 2,5-Diamino-6-(5-phospho-D-ribosylamino)pyrimidin-4(3H)-one + H2O <=> 5-Amino-6-(5'-phosphoribosylamino)uracil + Ammonia (R03459, EC 3.5.4.26). Catalysed by diaminohydroxyphosphoribosylaminopyrimidine deaminase / 5-amino-6-(5-phosphoribosylamino)uracil reductase: ribD (NCTC10839_01855).
3. 5-Amino-6-(5'-phosphoribosylamino)uracil <=> 5-Amino-6-(5'-phospho-D-ribitylamino)uracil. 5-Amino-6-(5'-phospho-D-ribitylamino)uracil + NADP+ <=> 5-Amino-6-(5'-phosphoribosylamino)uracil + NADPH + H+ (R03458, EC 1.1.1.193). Catalysed by diaminohydroxyphosphoribosylaminopyrimidine deaminase / 5-amino-6-(5-phosphoribosylamino)uracil reductase: ribD.
4. 5-Amino-6-(5'-phospho-D-ribitylamino)uracil <=> 5-Amino-6-(1-D-ribitylamino)uracil. Reaction R07280. No gene is listed for this step.
5. New starting compound: D-Ribulose 5-phosphate <=> L-3,4-Dihydroxybutan-2-one 4-phosphate. D-Ribulose 5-phosphate <=> L-3,4-Dihydroxybutan-2-one 4-phosphate + Formate (R07281, EC 4.1.99.12). Catalysed by 3,4-dihydroxy 2-butanone 4-phosphate synthase: ribB (NCTC10839_00330).
6. 5-Amino-6-(1-D-ribitylamino)uracil + L-3,4-Dihydroxybutan-2-one 4-phosphate <=> 6,7-Dimethyl-8-(D-ribityl)lumazine. 5-Amino-6-(1-D-ribitylamino)uracil + L-3,4-Dihydroxybutan-2-one 4-phosphate <=> 6,7-Dimethyl-8-(D-ribityl)lumazine + 2 H2O + Orthophosphate (R04457, EC 2.5.1.78). Catalysed by 6,7-dimethyl-8-ribityllumazine synthase: ribH (NCTC10839_01393).
7. 6,7-Dimethyl-8-(D-ribityl)lumazine <=> Riboflavin. 2 6,7-Dimethyl-8-(D-ribityl)lumazine <=> Riboflavin + 5-Amino-6-(1-D-ribitylamino)uracil (R00066, EC 2.5.1.9). Catalysed by riboflavin synthase: ribE (NCTC10839_01250).
8. Riboflavin <=> FMN. ATP + Riboflavin <=> ADP + FMN (R00549, EC 2.7.1.26). Catalysed by riboflavin kinase / FMN adenylyltransferase: ribF (NCTC10839_00724).
9. FMN <=> FAD. ATP + FMN <=> Diphosphate + FAD (R00161, EC 2.7.7.2). Catalysed by riboflavin kinase / FMN adenylyltransferase: ribF.

Reaction sequence 38 (genes listed for only part of it):
1. Chorismate <=> Isochorismate (R01717, EC 5.4.4.2). Catalysed by menaquinone-specific isochorismate synthase: menF (NCTC10839_00882).
2. Isochorismate <=> 2-Succinyl-5-enolpyruvyl-6-hydroxy-3-cyclohexene-1-carboxylate. Isochorismate + 2-Oxoglutarate <=> 2-Succinyl-5-enolpyruvyl-6-hydroxy-3-cyclohexene-1-carboxylate + CO2 (R08165, EC 2.2.1.9). Catalysed by 2-succinyl-5-enolpyruvyl-6-hydroxy-3-cyclohexene-1-carboxylate synthase: menD (NCTC10839_00883).
3. 2-Succinyl-5-enolpyruvyl-6-hydroxy-3-cyclohexene-1-carboxylate <=> (1R,6R)-6-Hydroxy-2-succinylcyclohexa-2,4-diene-1-carboxylate. 2-Succinyl-5-enolpyruvyl-6-hydroxy-3-cyclohexene-1-carboxylate <=> (1R,6R)-6-Hydroxy-2-succinylcyclohexa-2,4-diene-1-carboxylate + Pyruvate (R08166, EC 4.2.99.20). Catalysed by 2-succinyl-6-hydroxy-2,4-cyclohexadiene-1-carboxylate synthase: menH (NCTC10839_00884).
4. (1R,6R)-6-Hydroxy-2-succinylcyclohexa-2,4-diene-1-carboxylate <=> 2-Succinylbenzoate. 2-Succinylbenzoate + H2O <=> (1R,6R)-6-Hydroxy-2-succinylcyclohexa-2,4-diene-1-carboxylate (R04031, EC 4.2.1.113). Catalysed by o-succinylbenzoate synthase: menC (NCTC10839_00719).
5. 2-Succinylbenzoate <=> 2-Succinylbenzoyl-CoA. ATP + 2-Succinylbenzoate + CoA <=> AMP + Diphosphate + 2-Succinylbenzoyl-CoA (R04030, EC 6.2.1.26). Catalysed by o-succinylbenzoate---CoA ligase: menE (NCTC10839_01764).
6. 2-Succinylbenzoyl-CoA <=> 1,4-Dihydroxy-2-naphthoyl-CoA. 2-Succinylbenzoyl-CoA <=> 1,4-Dihydroxy-2-naphthoyl-CoA + H2O (R07263, EC 4.1.3.36). Catalysed by naphthoate synthase: menB (NCTC10839_00720).
7. 1,4-Dihydroxy-2-naphthoyl-CoA <=> 1,4-Dihydroxy-2-naphthoate. 1,4-Dihydroxy-2-naphthoyl-CoA + H2O <=> 1,4-Dihydroxy-2-naphthoate + CoA (R07262, EC 3.1.2.28). Catalysed by 1,4-dihydroxy-2-naphthoyl-CoA hydrolase: NCTC10839_01115.
8. 1,4-Dihydroxy-2-naphthoate + all-trans-Polyprenyl diphosphate <=> Demethylmenaquinol. all-trans-Polyprenyl diphosphate + 1,4-Dihydroxy-2-naphthoate <=> Demethylmenaquinol + Diphosphate + CO2 (R10757, EC 2.5.1.74). Catalysed by 1,4-dihydroxy-2-naphthoate polyprenyltransferase: menA (NCTC10839_00634).
9. Demethylmenaquinol <=> Menaquinol. Reaction R09736. No gene is listed for this step.

Reaction sequence 39 (genes listed for only part of it):
1. D-Glyceraldehyde 3-phosphate + Pyruvate <=> 1-Deoxy-D-xylulose 5-phosphate. Pyruvate + D-Glyceraldehyde 3-phosphate <=> 1-Deoxy-D-xylulose 5-phosphate + CO2 (R05636, EC 2.2.1.7). Catalysed by 1-deoxy-D-xylulose-5-phosphate synthase: dxs (NCTC10839_01357).
2. 1-Deoxy-D-xylulose 5-phosphate <=> 2-C-Methyl-D-erythritol 4-phosphate. 2-C-Methyl-D-erythritol 4-phosphate + NADP+ <=> 1-Deoxy-D-xylulose 5-phosphate + NADPH + H+ (R05688, EC 1.1.1.267). Catalysed by 1-deoxy-D-xylulose-5-phosphate reductoisomerase: dxr (NCTC10839_00292).
3. 2-C-Methyl-D-erythritol 4-phosphate <=> 4-(Cytidine 5'-diphospho)-2-C-methyl-D-erythritol. 2-C-Methyl-D-erythritol 4-phosphate + CTP <=> 4-(Cytidine 5'-diphospho)-2-C-methyl-D-erythritol + Diphosphate (R05633, EC 2.7.7.60). Catalysed by 2-C-methyl-D-erythritol 4-phosphate cytidylyltransferase: ispD (NCTC10839_00533).
4. 4-(Cytidine 5'-diphospho)-2-C-methyl-D-erythritol <=> 2-Phospho-4-(cytidine 5'-diphospho)-2-C-methyl-D-erythritol. 4-(Cytidine 5'-diphospho)-2-C-methyl-D-erythritol + ATP <=> 2-Phospho-4-(cytidine 5'-diphospho)-2-C-methyl-D-erythritol + ADP (R05634, EC 2.7.1.148). Catalysed by 4-diphosphocytidyl-2-C-methyl-D-erythritol kinase: ispE (NCTC10839_01255).
5. 2-Phospho-4-(cytidine 5'-diphospho)-2-C-methyl-D-erythritol <=> 2-C-Methyl-D-erythritol 2,4-cyclodiphosphate. 2-Phospho-4-(cytidine 5'-diphospho)-2-C-methyl-D-erythritol <=> 2-C-Methyl-D-erythritol 2,4-cyclodiphosphate + CMP (R05637, EC 4.6.1.12). Catalysed by 2-C-methyl-D-erythritol 2,4-cyclodiphosphate synthase: ispF (NCTC10839_00534).
6. 2-C-Methyl-D-erythritol 2,4-cyclodiphosphate <=> 1-Hydroxy-2-methyl-2-butenyl 4-diphosphate. 2-C-Methyl-D-erythritol 2,4-cyclodiphosphate + 2 Reduced ferredoxin <=> 1-Hydroxy-2-methyl-2-butenyl 4-diphosphate + H2O + 2 Oxidized ferredoxin (R08689, EC 1.17.7.1). Catalysed by (E)-4-hydroxy-3-methylbut-2-enyl-diphosphate synthase: ispG (NCTC10839_00960). Alternatively: 1-Hydroxy-2-methyl-2-butenyl 4-diphosphate + H2O + Oxidized flavodoxin <=> 2-C-Methyl-D-erythritol 2,4-cyclodiphosphate + Reduced flavodoxin (R10859, EC 1.17.7.3). Catalysed by (E)-4-hydroxy-3-methylbut-2-enyl-diphosphate synthase: ispG.
7. 1-Hydroxy-2-methyl-2-butenyl 4-diphosphate <=> Isopentenyl diphosphate. 1-Hydroxy-2-methyl-2-butenyl 4-diphosphate + 2 Reduced ferredoxin + 2 H+ <=> Isopentenyl diphosphate + 2 Oxidized ferredoxin + H2O (R05884, EC 1.17.7.4). Catalysed by 4-hydroxy-3-methylbut-2-en-1-yl diphosphate reductase: ispH (NCTC10839_00728).
8. Isopentenyl diphosphate <=> Dimethylallyl diphosphate. Reaction R01123. No gene is listed for this step.

Reaction sequence 40 (genes listed for only part of it):
1. Glycine <=> L-Serine. 5,10-Methylenetetrahydrofolate + Glycine + H2O <=> Tetrahydrofolate + L-Serine (R00945, EC 2.1.2.1). Catalysed by glycine hydroxymethyltransferase: glyA (NCTC10839_00897).
2. L-Serine <=> Hydroxypyruvate. Reaction R00588. No gene is listed for this step.
3. Hydroxypyruvate <=> D-Glycerate. D-Glycerate + NAD+ <=> Hydroxypyruvate + NADH + H+ (R01388, EC 1.1.1.29). Catalysed by glycerate dehydrogenase: NCTC10839_01309.
4. D-Glycerate <=> 2-Phospho-D-glycerate. Reaction R08572. No gene is listed for this step.
5. 2-Phospho-D-glycerate <=> Phosphoenolpyruvate. Reaction R00658 (eno), as in step 2 of reaction sequence 10.
6. Phosphoenolpyruvate <=> Oxaloacetate. Orthophosphate + Oxaloacetate <=> H2O + Phosphoenolpyruvate + CO2 (R00345, EC 4.1.1.31). Catalysed by phosphoenolpyruvate carboxylase: ppc (NCTC10839_01235).
7. Oxaloacetate <=> (S)-Malate. Reaction R00342 (mdh), as in step 7 of reaction sequence 18.
8. (S)-Malate <=> L-Malyl-CoA. Reaction R01256. No gene is listed for this step.
9. L-Malyl-CoA <=> Glyoxylate. Reaction R00473. No gene is listed for this step.
10. Glyoxylate <=> Glycine. Reaction R00588. No gene is listed for this step.

Reaction sequence 41 (genes listed for only part of it):
1. GTP <=> (8S)-3',8-Cyclo-7,8-dihydroguanosine 5'-triphosphate. Reaction R09394. No gene is listed for this step.
2. (8S)-3',8-Cyclo-7,8-dihydroguanosine 5'-triphosphate <=> Precursor Z. (8S)-3',8-Cyclo-7,8-dihydroguanosine 5'-triphosphate + H2O <=> Precursor Z + Diphosphate (R11372, EC 4.6.1.17). Catalysed by cyclic pyranopterin monophosphate synthase: moaC (NCTC10839_01606).
3. Precursor Z <=> Molybdopterin. Precursor Z + 2 Thiocarboxy-[sulfur-carrier protein] <=> Molybdopterin + 2 Sulfur-carrier protein (R09395, EC 2.8.1.12). Catalysed by molybdopterin synthase catalytic subunit: moaE (NCTC10839_01604).
4. Molybdopterin <=> Adenylated molybdopterin. ATP + Molybdopterin <=> Diphosphate + Adenylated molybdopterin (R09726, EC 2.7.7.75). Catalysed by molybdopterin adenylyltransferase: mog (NCTC10839_00144).
5. Adenylated molybdopterin <=> Molybdoenzyme molybdenum cofactor. Adenylated molybdopterin + Molybdate <=> Molybdoenzyme molybdenum cofactor + AMP + H2O (R09735, EC 2.10.1.1). Catalysed by molybdopterin molybdotransferase: moeA (NCTC10839_01555).

Reaction sequence 42 (genes listed for only part of it):
1. AMP <=> IMP. Reaction R00181. No gene is listed for this step.
2. IMP <=> Inosine. IMP + H2O <=> Inosine + Orthophosphate (R01126, EC 3.1.3.5). Catalysed by 5'/3'-nucleotidase: surE (NCTC10839_00522); 5'-nucleotidase / UDP-sugar diphosphatase: NCTC10839_00806.
3. From the substrate of step 1: AMP <=> Adenosine. AMP + H2O <=> Adenosine + Orthophosphate (R00183, EC 3.1.3.5). Catalysed by 5'/3'-nucleotidase: surE; 5'-nucleotidase / UDP-sugar diphosphatase: NCTC10839_00806.
4. Adenosine <=> Inosine. Adenosine + H2O <=> Inosine + Ammonia (R01560, EC 3.5.4.4). Catalysed by purine-nucleoside/S-methyl-5'-thioadenosine phosphorylase / adenosine deaminase: yfiH (NCTC10839_00015).
5. Inosine <=> Hypoxanthine. Inosine + Orthophosphate <=> Hypoxanthine + alpha-D-Ribose 1-phosphate (R01863, EC 2.4.2.1). Catalysed by purine-nucleoside phosphorylase: deoD (NCTC10839_00627); purine-nucleoside/S-methyl-5'-thioadenosine phosphorylase / adenosine deaminase: yfiH.
6. Hypoxanthine <=> Xanthine. Reaction R01768 or R01769. No gene is listed for this step.
7. Xanthine <=> Urate. Reaction R02103 or R02107. No gene is listed for this step.

Reaction sequence 43:
1. Chorismate <=> Prephenate (R01715, EC 5.4.99.5). Catalysed by chorismate mutase / prephenate dehydratase: pheA (NCTC10839_01098); chorismate mutase / prephenate dehydrogenase: tyrA (NCTC10839_01381).
2. Prephenate <=> Phenylpyruvate. Prephenate <=> Phenylpyruvate + H2O + CO2 (R01373, EC 4.2.1.51). Catalysed by chorismate mutase / prephenate dehydratase: pheA.
3. Phenylpyruvate <=> L-Phenylalanine. L-Phenylalanine + 2-Oxoglutarate <=> Phenylpyruvate + L-Glutamate (R00694, EC 2.6.1.1, 2.6.1.9). Catalysed by aspartate aminotransferase: aspC (NCTC10839_01603); histidinol-phosphate aminotransferase: hisC2 (NCTC10839_01119).

Reaction sequence 44:
1. Chorismate <=> Prephenate. Reaction R01715 (pheA, tyrA), as in step 1 of reaction sequence 43.
2. Prephenate <=> 3-(4-Hydroxyphenyl)pyruvate. Prephenate + NAD+ <=> 3-(4-Hydroxyphenyl)pyruvate + CO2 + NADH + H+ (R01728, EC 1.3.1.12). Catalysed by chorismate mutase / prephenate dehydrogenase: tyrA.
3. 3-(4-Hydroxyphenyl)pyruvate <=> L-Tyrosine. L-Tyrosine + 2-Oxoglutarate <=> 3-(4-Hydroxyphenyl)pyruvate + L-Glutamate (R00734, EC 2.6.1.1, 2.6.1.9). Catalysed by aspartate aminotransferase: aspC; histidinol-phosphate aminotransferase: hisC2.

Reaction sequence 45 (genes listed for only part of it):
1. L-Glutamine <=> Carbamoyl phosphate. Reaction R00575. No gene is listed for this step.
2. Carbamoyl phosphate <=> N-Carbamoyl-L-aspartate. Reaction R01397. No gene is listed for this step.
3. N-Carbamoyl-L-aspartate <=> (S)-Dihydroorotate. Reaction R01993. No gene is listed for this step.
4. (S)-Dihydroorotate <=> Orotate. (S)-Dihydroorotate + Quinone <=> Orotate + Hydroquinone (R01868, EC 1.3.5.2). Catalysed by dihydroorotate dehydrogenase: pyrD (NCTC10839_01596).
5. Orotate + 5-Phospho-alpha-D-ribose 1-diphosphate <=> Orotidine 5'-phosphate. Orotidine 5'-phosphate + Diphosphate <=> Orotate + 5-Phospho-alpha-D-ribose 1-diphosphate (R01870, EC 2.4.2.10). Catalysed by orotate phosphoribosyltransferase: pyrE (NCTC10839_00248).
6. Orotidine 5'-phosphate <=> UMP. Orotidine 5'-phosphate <=> UMP + CO2 (R00965, EC 4.1.1.23). Catalysed by orotidine-5'-phosphate decarboxylase: pyrF (NCTC10839_01711).

Reaction sequence 46 (genes listed for only part of it):
1. Tetrahydrofolate <=> 5,10-Methylenetetrahydrofolate. Reaction R00945 (glyA), as in step 1 of reaction sequence 40.
2. 5,10-Methylenetetrahydrofolate <=> 5,10-Methenyltetrahydrofolate. 5,10-Methylenetetrahydrofolate + NADP+ <=> 5,10-Methenyltetrahydrofolate + NADPH (R01220, EC 1.5.1.5). Catalysed by methylenetetrahydrofolate dehydrogenase (NADP+) / methenyltetrahydrofolate cyclohydrolase: folD (NCTC10839_00637).
3. 5,10-Methenyltetrahydrofolate <=> 10-Formyltetrahydrofolate. 5,10-Methenyltetrahydrofolate + H2O <=> 10-Formyltetrahydrofolate + H+ (R01655, EC 3.5.4.9). Catalysed by methylenetetrahydrofolate dehydrogenase (NADP+) / methenyltetrahydrofolate cyclohydrolase: folD.
4. 10-Formyltetrahydrofolate <=> Tetrahydrofolate. Reaction R00943. No gene is listed for this step.

Reaction sequence 47 (genes listed for only part of it):
1. Pyruvate <=> (R)-2-Methylmalate. Reaction R07399. No gene is listed for this step.
2. (R)-2-Methylmalate <=> 2-Methylmaleate. (R)-2-Methylmalate <=> 2-Methylmaleate + H2O (R03896, EC 4.2.1.35). Catalysed by 3-isopropylmalate/(R)-2-methylmalate dehydratase large subunit: leuC; 3-isopropylmalate/(R)-2-methylmalate dehydratase small subunit: leuD1.
3. 2-Methylmaleate <=> D-erythro-3-Methylmalate. 2-Methylmaleate + H2O <=> D-erythro-3-Methylmalate (R03898, EC 4.2.1.35). Catalysed by 3-isopropylmalate/(R)-2-methylmalate dehydratase large subunit: leuC; 3-isopropylmalate/(R)-2-methylmalate dehydratase small subunit: leuD1.
4. D-erythro-3-Methylmalate <=> 2-Oxobutanoate. 2-Oxobutanoate + CO2 + NADH + H+ <=> D-erythro-3-Methylmalate + NAD+ (R00994, EC 1.1.1.85). Catalysed by 3-isopropylmalate dehydrogenase: leuB.

Reaction sequence 48:
1. Nitrate <=> Nitrite. Nitrite + Acceptor + H2O <=> Nitrate + Reduced acceptor (R00798, EC 1.7.99.-). Catalysed by nitrate reductase (cytochrome): napA (NCTC10839_00136); nitrate reductase (cytochrome), electron transfer subunit: napB (NCTC10839_00133). Alternatively: 2 Ferrocytochrome + Nitrate <=> 2 Ferricytochrome + Nitrite + H2O (R03071, EC 1.9.6.1). Catalysed by nitrate reductase (cytochrome): napA.
2. Nitrite <=> Ammonia. Ammonia + 2 H2O + 6 Ferricytochrome c <=> Nitrite + 6 Ferrocytochrome c + 6 H+ (R05712, EC 1.7.2.2). Catalysed by nitrite reductase (cytochrome c-552): nrfA (NCTC10839_00746).

Reaction sequence 49 (genes listed for only part of it):
1. L-Methionine <=> S-Adenosyl-L-methionine. Orthophosphate + Diphosphate + S-Adenosyl-L-methionine <=> ATP + L-Methionine + H2O (R00177, EC 2.5.1.6). Catalysed by S-adenosylmethionine synthetase: metK (NCTC10839_01125).
2. S-Adenosyl-L-methionine <=> S-Adenosyl-L-homocysteine. Reaction R10404. No gene is listed for this step.
3. S-Adenosyl-L-homocysteine <=> S-Ribosyl-L-homocysteine. S-Adenosyl-L-homocysteine + H2O <=> S-Ribosyl-L-homocysteine + Adenine (R00194, EC 3.2.2.9). Catalysed by adenosylhomocysteine nucleosidase: mtnN (NCTC10839_01718).
4. S-Ribosyl-L-homocysteine <=> L-Homocysteine. S-Ribosyl-L-homocysteine <=> (S)-4,5-Dihydroxypentane-2,3-dione + L-Homocysteine (R01291, EC 4.4.1.21). Catalysed by S-ribosylhomocysteine lyase: luxS (NCTC10839_00370).
5. L-Homocysteine <=> L-Cystathionine. Reaction R10305. No gene is listed for this step.
6. L-Cystathionine <=> L-Cysteine. Reaction R01001. No gene is listed for this step.

Reaction sequence 50 (genes listed for only part of it):
1. Glycine + NAD+ <=> ADP-5-ethyl-4-methylthiazole-2-carboxylate. Reaction R12026. No gene is listed for this step.
2. ADP-5-ethyl-4-methylthiazole-2-carboxylate <=> 2-(2-Carboxy-4-methylthiazol-5-yl)ethyl phosphate. Reaction R10711. No gene is listed for this step.
3. New starting compound: Aminoimidazole ribotide <=> 4-Amino-2-methyl-5-(phosphooxymethyl)pyrimidine. Reaction R03472. No gene is listed for this step.
4. 4-Amino-2-methyl-5-(phosphooxymethyl)pyrimidine <=> 4-Amino-5-hydroxymethyl-2-methylpyrimidine diphosphate. Reaction R04509 (thiD), as in step 3 of reaction sequence 28.
5. 4-Amino-5-hydroxymethyl-2-methylpyrimidine diphosphate + 2-(2-Carboxy-4-methylthiazol-5-yl)ethyl phosphate <=> Thiamin monophosphate. 4-Amino-5-hydroxymethyl-2-methylpyrimidine diphosphate + 2-(2-Carboxy-4-methylthiazol-5-yl)ethyl phosphate <=> Thiamin monophosphate + Diphosphate + CO2 (R10712, EC 2.5.1.3). Catalysed by thiamine-phosphate pyrophosphorylase: thiE.
6. Thiamin monophosphate <=> Thiamin diphosphate. ATP + Thiamin monophosphate <=> ADP + Thiamin diphosphate (R00617, EC 2.7.4.16). Catalysed by thiamine-monophosphate kinase: thiL (NCTC10839_01395).

Reaction sequence 51 (genes listed for only part of it):
1. Dimethylallyl diphosphate + Isopentenyl diphosphate <=> Geranyl diphosphate. Dimethylallyl diphosphate + Isopentenyl diphosphate <=> Diphosphate + Geranyl diphosphate (R01658, EC 2.5.1.1). Catalysed by farnesyl diphosphate synthase: ispA (NCTC10839_01358).
2. Geranyl diphosphate + Isopentenyl diphosphate <=> trans,trans-Farnesyl diphosphate. Geranyl diphosphate + Isopentenyl diphosphate <=> Diphosphate + trans,trans-Farnesyl diphosphate (R02003, EC 2.5.1.10). Catalysed by farnesyl diphosphate synthase: ispA.
3. trans,trans-Farnesyl diphosphate + Isopentenyl diphosphate <=> Geranylgeranyl diphosphate. Reaction R02061. No gene is listed for this step.

Reaction sequence 52 (genes listed for only part of it):
1. GMP <=> Guanosine. GMP + H2O <=> Guanosine + Orthophosphate (R01227, EC 3.1.3.5). Catalysed by 5'/3'-nucleotidase: surE; 5'-nucleotidase / UDP-sugar diphosphatase: NCTC10839_00806.
2. Guanosine <=> Guanine. Guanosine + Orthophosphate <=> Guanine + alpha-D-Ribose 1-phosphate (R02147, EC 2.4.2.1). Catalysed by purine-nucleoside phosphorylase: deoD; purine-nucleoside/S-methyl-5'-thioadenosine phosphorylase / adenosine deaminase: yfiH.
3. Guanine <=> Xanthine. Reaction R01676. No gene is listed for this step.
4. Xanthine <=> Urate. Reaction R02103 or R02107. No gene is listed for this step.

Reaction sequence 53 (genes listed for only part of it):
1. Sedoheptulose 7-phosphate <=> D-glycero-alpha-D-manno-Heptose 7-phosphate (R09769, EC 5.3.1.28). Catalysed by D-sedoheptulose 7-phosphate isomerase: gmhA.
2. D-glycero-alpha-D-manno-Heptose 7-phosphate <=> D-glycero-alpha-D-manno-Heptose 1,7-bisphosphate. Reaction R09770. No gene is listed for this step.
3. D-glycero-alpha-D-manno-Heptose 1,7-bisphosphate <=> D-glycero-alpha-D-manno-Heptose 1-phosphate. D-glycero-alpha-D-manno-Heptose 1,7-bisphosphate + H2O <=> D-glycero-alpha-D-manno-Heptose 1-phosphate + Orthophosphate (R09771, EC 3.1.3.83). Catalysed by D-glycero-D-manno-heptose 1,7-bisphosphate phosphatase: gmhB.
4. D-glycero-alpha-D-manno-Heptose 1-phosphate <=> GDP-D-glycero-alpha-D-manno-heptose. Reaction R09772. No gene is listed for this step.

Reaction sequence 54 (genes listed for only part of it):
1. D-Fructose 6-phosphate <=> D-Mannose 6-phosphate. D-Mannose 6-phosphate <=> D-Fructose 6-phosphate (R00772, EC 5.3.1.8). Catalysed by mannose-6-phosphate isomerase: manA (NCTC10839_01189).
2. D-Mannose 6-phosphate <=> D-Mannose 1-phosphate (R01818, EC 5.4.2.8). Catalysed by phosphomannomutase: NCTC10839_00368.
3. D-Mannose 1-phosphate <=> GDP-mannose. Reaction R00885. No gene is listed for this step.

Further reactions:
3-Oxopropanoate <=> 3-Hydroxypropanoate. 3-Hydroxypropanoate + NADP+ <=> 3-Oxopropanoate + NADPH + H+ (R09289, EC 1.1.1.-). Catalysed by 3-hydroxy acid dehydrogenase / malonic semialdehyde reductase: ydfG (NCTC10839_01433).
2-Oxoglutarate <=> L-Glutamate. L-Glutamate + NADP+ + H2O <=> 2-Oxoglutarate + Ammonia + NADPH + H+ (R00248, EC 1.4.1.4). Catalysed by glutamate dehydrogenase (NADP+): gdhA (NCTC10839_01769).
D-Erythrose 4-phosphate + Glycerone phosphate <=> Sedoheptulose 1,7-bisphosphate. Sedoheptulose 1,7-bisphosphate <=> Glycerone phosphate + D-Erythrose 4-phosphate (R01829, EC 4.1.2.13). Catalysed by fructose-bisphosphate aldolase, class II: fbaA.
5'-Methylthioadenosine <=> 5-Methylthio-D-ribose. 5'-Methylthioadenosine + H2O <=> Adenine + 5-Methylthio-D-ribose (R01401, EC 3.2.2.9). Catalysed by adenosylhomocysteine nucleosidase: mtnN.
5'-Methylthioadenosine <=> S-Methyl-5-thio-D-ribose 1-phosphate. 5'-Methylthioadenosine + Orthophosphate <=> Adenine + S-Methyl-5-thio-D-ribose 1-phosphate (R01402, EC 2.4.2.28). Catalysed by purine-nucleoside/S-methyl-5'-thioadenosine phosphorylase / adenosine deaminase: yfiH.
Uroporphyrinogen III <=> Precorrin 2. 2 S-Adenosyl-L-methionine + Uroporphyrinogen III <=> 2 S-Adenosyl-L-homocysteine + Precorrin 2 (R03194, EC 2.1.1.107). Catalysed by uroporphyrin-III C-methyltransferase: NCTC10839_00422.
(R)-2-Hydroxyglutarate <=> 2-Oxoglutarate (R13036, EC 1.1.-.-). Catalysed by (R)-2-hydroxyglutarate dehydrogenase: NCTC10839_01116.
3-(Imidazol-4-yl)-2-oxopropyl phosphate <=> L-Histidinol phosphate. L-Histidinol phosphate + 2-Oxoglutarate <=> 3-(Imidazol-4-yl)-2-oxopropyl phosphate + L-Glutamate (R03243, EC 2.6.1.9). Catalysed by histidinol-phosphate aminotransferase: hisC2.
L-Glutamate <=> L-Glutamyl-tRNA(Glu). tRNA(Glu) + L-Glutamate + ATP <=> L-Glutamyl-tRNA(Glu) + Diphosphate + AMP (R05578, EC 6.1.1.17). Catalysed by glutamyl-tRNA synthetase: gltX (NCTC10839_00199).
Protoporphyrin <=> Heme. Protoporphyrin + Fe2+ <=> Heme + 2 H+ (R00310, EC 4.98.1.1). Catalysed by protoporphyrin/coproporphyrin ferrochelatase: hemH (NCTC10839_01114).
2-Phosphoglycolate <=> Glycolate. 2-Phosphoglycolate + H2O <=> Glycolate + Orthophosphate (R01334, EC 3.1.3.18). Catalysed by phosphoglycolate phosphatase: gph (NCTC10839_00395).
Glycine <=> Ammonia. Glycine + Tetrahydrofolate + NAD+ <=> 5,10-Methylenetetrahydrofolate + Ammonia + CO2 + NADH + H+ (R01221, EC 1.4.1.27). Catalysed by dihydrolipoyl dehydrogenase: lpdA.
Uridine <=> alpha-D-Ribose 1-phosphate. Uridine + Orthophosphate <=> Uracil + alpha-D-Ribose 1-phosphate (R01876, EC 2.4.2.3). Catalysed by uridine phosphorylase: udp (NCTC10839_00188).
Adenylyl-[sulfur-carrier protein] <=> Thiocarboxy-[sulfur-carrier protein]. [Enzyme]-S-sulfanylcysteine + Adenylyl-[sulfur-carrier protein] + Reduced acceptor <=> AMP + Thiocarboxy-[sulfur-carrier protein] + [Enzyme]-cysteine + Acceptor (R07461, EC 2.8.1.4). Catalysed by tRNA uracil 4-sulfurtransferase: thiI (NCTC10839_01360).
D-Xylulose <=> D-Xylulose 5-phosphate. ATP + D-Xylulose <=> ADP + D-Xylulose 5-phosphate (R01639, EC 2.7.1.17). Catalysed by xylulokinase: xylB (NCTC10839_00264).
Coproporphyrin III <=> Fe-coproporphyrin III. Fe-coproporphyrin III + 2 H+ <=> Coproporphyrin III + Fe2+ (R11329, EC 4.99.1.9). Catalysed by protoporphyrin/coproporphyrin ferrochelatase: hemH.
L-Leucine <=> 4-Methyl-2-oxopentanoate. L-Leucine + 2-Oxoglutarate <=> 4-Methyl-2-oxopentanoate + L-Glutamate (R01090, EC 2.6.1.42). Catalysed by branched-chain amino acid aminotransferase: ilvE.
3-Methylbutanoyl-CoA <=> 3-Methylcrotonyl-CoA. 3-Methylbutanoyl-CoA + FAD <=> 3-Methylcrotonyl-CoA + FADH2 (R04095, EC 1.3.8.4). Catalysed by isovaleryl-CoA dehydrogenase: NCTC10839_00995.
Oxaloacetate <=> L-Aspartate. L-Aspartate + 2-Oxoglutarate <=> Oxaloacetate + L-Glutamate (R00355, EC 2.6.1.1). Catalysed by aspartate aminotransferase: aspC.
Pyruvate <=> L-Alanine. L-Alanine + 2-Oxoglutarate <=> Pyruvate + L-Glutamate (R00258, EC 2.6.1.2). Catalysed by alanine-synthesizing transaminase: NCTC10839_00881.
Anthraniloyl-CoA <=> 2-Methylquinolin-4-ol. Anthraniloyl-CoA + 2 Malonyl-CoA <=> 2-Methylquinolin-4-ol + 3 CO2 + 3 CoA (R12049, EC 2.3.1.-). Catalysed by acyl carrier protein: acpP (NCTC10839_01834).

Name of this pathway: Metabolic pathways - Haemophilus haemolyticus
KEGG pathway hhz01100
